AGORA2 Enterococcus faecalis UAA904: CoA synthesis
Organism: Enterococcus faecalis UAA904
9 reactions and 10 genes.

1. acyl-carrier protein synthase (ACPS1), EC 2.7.8.7
   apoprotein + CoA → acyl carrier protein + H+ + adenosine 3,5-bismonophosphate(4-)  (cytosol)
   Genes: SCM_RS06585

2. 2-dehydropantoate 2-reductase (DPR), EC 1.1.1.169
   2-Dehydropantoate + H+ + NADPH → NADP+ + (R)-Pantoate  (cytosol)
   Genes: 1157373.3.1538.peg or 1157373.3.2028.peg or 1157373.3.277.peg

3. Pantothenate Kinase (PNTK), EC 2.7.1.33
   ATP + (R)-Pantothenate → D-4-Phosphopantothenate + ADP + H+  (cytosol)
   Genes: 1157373.3.183_7.peg

4. Phosphopantothenate-Cysteine Ligase (PPNCL3), EC 6.3.2.-, 6.3.2.5
   D-4-Phosphopantothenate + ATP + L-cysteine → N-((R)-4-Phosphopantothenoyl)-L-cysteine + AMP + H+ + Diphosphate  (cytosol)
   Genes: SCM_RS14430

5. Phosphopantothenoylcysteine Decarboxylase (PPCDC), EC 4.1.1.36
   N-((R)-4-Phosphopantothenoyl)-L-cysteine + H+ → CO2 + Pantetheine 4-phosphate  (cytosol)
   Genes: 1157373.3.2187.peg

6. Phosphopantetheine Adenylyltransferase (Ec 2.7.7.3) (PTPAT)
   ATP + H+ + Pantetheine 4-phosphate → Dephospho-CoA + Diphosphate  (cytosol)
   Genes: 1157373.3.2034_15.peg

7. Dephospho Coenzyme A Kinase (DPCOAK), EC 2.7.1.24
   ATP + Dephospho-CoA → ADP + CoA + H+  (cytosol)
   Genes: 1157373.3.664_12.peg

8. ATP:Pantothenate 4-Phosphotransferase (r0578), EC 2.7.1.33
   ATP + pantetheine ⇌ ADP + H+ + Pantetheine 4-phosphate  (cytosol)
   Genes: 1157373.3.183_7.peg

9. (R)-4-Phosphopantothenate:L-Cysteine Ligase Ec:6.3.2.5 (r0671)
   D-4-Phosphopantothenate + CTP + L-cysteine → N-((R)-4-Phosphopantothenoyl)-L-cysteine + CMP + H+ + Diphosphate  (cytosol)
   Genes: 1157373.3.2186.peg

Genes: SCM_RS06585, 1157373.3.664_12.peg, 1157373.3.1538.peg, 1157373.3.2028.peg, 1157373.3.277.peg, 1157373.3.183_7.peg, 1157373.3.2187.peg, SCM_RS14430, 1157373.3.2034_15.peg, 1157373.3.2186.peg